Plant polysaccharide degradation in Enterococcus faecalis TX0043
Subsystem of AGORA2 Enterococcus faecalis TX0043, a genome-scale metabolic model of Enterococcus faecalis TX0043, version 2.01. It holds 7 reactions and 5 genes.

reaction | equation | compartment | EC | gene rule | PMID
UDP-apiose:apigenin 7-O-beta-D-glucoside 2-O-beta-D-apiofuranosyltransferase | Apigenin 7-O-beta-D-glucoside + UDP-apiose <=> Apigenin 7-O-[beta-D-apiosyl-(1->2)-beta-D-glucoside] + H+ + UDP | cytosol | - | HMPREF9503_RS14010 | -
ATP:L-arabinose 1-phosphotransferase | L-arabinose + ATP <=> ADP + beta-L-Arabinose 1-phosphate | cytosol | - | HMPREF9503_RS15330 or WP_002381192.1 | -
Digalacturonate hydrolase | Digalacturonate + H2O <=> 2 D-Galacturonate | cytosol | - | HMPREF9503_RS11365 | -
Beta-2-1 fructan degradation, extracellular | 2 H2O + Kestose (2 fru, 1 glc inulin-type fructo-oligosaccharide) => 2 D-Fructose + D-glucose | extracellular space | 3.2.1.65 | - | -
Beta-2-1 fructan degradation, extracellular | 4 H2O + Kestopentaose (4 fru, 1 glc inulin-type fructo-oligosaccharide) => 4 D-Fructose + D-glucose | extracellular space | 3.2.1.65 | - | -
Beta-2-1 fructan degradation, extracellular | 3 H2O + Kestotetraose (3 fru, 1 glc inulin-type fructo-oligosaccharide) => 3 D-Fructose + D-glucose | extracellular space | 3.2.1.65 | - | -
sucrose hydrolyzing enzyme | H2O + Sucrose => D-Fructose + D-glucose | cytosol | 3.2.1.26 | WP_002398747.1 | -

Genes: HMPREF9503_RS14010, HMPREF9503_RS15330, WP_002381192.1, HMPREF9503_RS11365, WP_002398747.1